AGORA2 Escherichia coli NCCP15657: Alanine and aspartate metabolism
Organism: Escherichia coli NCCP15657
12 reactions and 18 genes.

reaction | equation | compartment | EC | gene rule | PMID
Alanine Racemase | L-alanine <=> D-alanine | cytosol | 5.1.1.1 | 1169863.3.291.peg or 1169863.3.3352.peg | -
D-alanine--D-alanine ligase (EC 6.3.2.4) | 2 D-alanine + ATP => ADP + D-Alanyl-D-alanine + H+ + phosphate | cytosol | 6.3.2.4 | - | -
D-Amino acid dehydrogenase | D-alanine + FAD + H2O => FADH2 + Ammonium + Pyruvate | cytosol | 1.4.99.1 | WAK_RS0116670 or WP_001266908.1 | -
N-Acetyl-L-Aspartate Amidohydrolase | N-acetyl-L-aspartate(2-) + H2O => Acetate + L-aspartate | cytosol | 3.5.1.15 | WAK_RS0105100 | -
Argininosuccinate Synthase | L-aspartate + ATP + L-citrulline => AMP + N(omega)-(L-Arginino)succinate + H+ + Diphosphate | cytosol | 6.3.4.5 | 1169863.3.2986_23.peg | -
Argininosuccinate Lyase | N(omega)-(L-Arginino)succinate <=> L-arginine + Fumarate | cytosol | 4.3.2.1 | 1169863.3.1282_26.peg or 1169863.3.3313_25.peg | -
Asparagine Synthase (Glutamine-Hydrolysing) | L-aspartate + ATP + L-glutamine + H2O => AMP + L-asparagine + L-glutamate + H+ + Diphosphate | cytosol | 6.3.5.4 | 1169863.3.3988_11.peg | -
L Aspartate ammonia ligase ADP forming | L-aspartate + ATP + Ammonium <=> ADP + L-asparagine + H+ + phosphate | cytosol | - | WAK_RS0113955 | -
L-Asparagine Amidohydrolase / Cyanoamino Acid Metabolism / Nitrogen Metabolism Ec:3.5.1.1 Ec:3.5.1.38 | L-asparagine + H2O => L-aspartate + Ammonium | cytosol | 3.5.1.38 | 1169863.3.1029_16.peg or 1169863.3.2755_15.peg | -
asparagine synthetase | L-aspartate + ATP + Ammonium => AMP + L-asparagine + H+ + Diphosphate | cytosol | 6.3.1.1 | 1169863.3.1500.peg | -
L-aspartase | L-aspartate => Fumarate + Ammonium | cytosol | 4.3.1.1 | WP_000069437.1 or WAK_RS0101835 | -
Aspartate Transaminase | 2-Oxoglutarate + L-aspartate <=> L-glutamate + Oxaloacetate | cytosol | 2.6.1.1 | 1169863.3.142.peg or 1169863.3.3572.peg or 1169863.3.4292.peg | -